A KEGG organism pathway
Organism: Bacillus velezensis CAU B946 (Prokaryotes > Bacteria > Bacilli > Bacillus)
Projected from a reference pathway through KEGG orthologs, so not all of it need apply to this organism.

[Genes]
  srfAA (BACAU_0305): surfactin synthetase [K15654]
  srfAB (BACAU_0306): surfactin synthetase [K15655]
  srfAC (BACAU_0307): surfactin synthetase [K15656]

The pathway described above: Nonribosomal peptide structures - Bacillus velezensis CAU B946
KEGG pathway baq01054
Class: Metabolism > Metabolism of terpenoids and polyketides
